Porphyrin and chlorophyll metabolism in Desulfococcus multivorans
Subsystem of KBase model GCF_001854245.1, a genome-scale metabolic model of Desulfococcus multivorans. It holds 32 reactions and 21 genes.
The model file names no subsystems; reactions are grouped by the subsystem or pathway that their identifiers have in BiGG, VMH, KEGG or MetaCyc, so a group may be only a fragment of its pathway.

1. S-Adenosyl-L-methionine:precorrin-4 C20-methyltransferase (rxn02775_c0), EC 2.1.1.130
   S-Adenosyl-L-methionine + Precorrin 2 <-> S-Adenosyl-homocysteine + H+ + Precorrin 3A  (cytosol)
   Genes: dmul_RS03420
   KEGG R03948

2. cobalt-precorrin-4 methyltransferase (rxn04048_c0), EC 2.1.1.133
   S-Adenosyl-L-methionine + Cobalt-precorrin 4 <-> S-Adenosyl-homocysteine + H+ + Cobalt-precorrin 5  (cytosol)
   Genes: dmul_RS09555
   KEGG R05810

3. S-adenosyl-L-methionine:precorrin-4 C11 methyltransferase (rxn03514_c0), EC 2.1.1.133
   S-Adenosyl-L-methionine + Precorrin 4 <-> S-Adenosyl-homocysteine + H+ + Precorrin 5  (cytosol)
   Genes: dmul_RS09555
   KEGG R05181

4. S-Adenosyl-L-methionine:precorrin-3B C17-methyltransferase (rxn03513_c0), EC 2.1.1.131
   S-Adenosyl-L-methionine + Precorrin 3B <-> S-Adenosyl-homocysteine + 2 H+ + Precorrin 4  (cytosol)
   Genes: dmul_RS14955
   KEGG R05180

5. precorrin-3B C17-methyltransferase (rxn04047_c0), EC 2.1.1.131
   S-Adenosyl-L-methionine + Cobalt-precorrin 3 <-> S-Adenosyl-homocysteine + Cobalt-precorrin 4  (cytosol)
   Genes: dmul_RS14955
   KEGG R05809

6. ATP:cob(I)yrinic acid-a,c-diamide Cobeta-adenosyltransferase (rxn03535_c0), EC 2.5.1.17
   ATP + H+ + Cob(I)yrinate diamide <-> Triphosphate + Adenosyl cobyrinate diamide  (cytosol)
   Genes: dmul_RS04015 and dmul_RS01135
   KEGG R05220

7. ATP:cobinamide Cobeta-adenosyltransferase (rxn05029_c0), EC 2.5.1.17
   ATP + H+ + Cobinamide <-> Triphosphate + Adenosyl cobinamide  (cytosol)
   Genes: dmul_RS04015 and dmul_RS01135
   KEGG R07268

8. Adenosyl cobinamide kinase (rxn03536_c0), EC 2.7.1.156
   ATP + Adenosyl cobinamide <-> ADP + H+ + Adenosyl cobinamide phosphate  (cytosol)
   Genes: dmul_RS02700
   KEGG R05221

9. adenosylcobyric acid:(R)-1-aminopropan-2-yl phosphate ligase (rxn04384_c0), EC 6.3.1.10
   ATP + (R)-1-Aminopropan-2-yl phosphate + Adenosylcobyric acid <-> ADP + Phosphate + H+ + Adenosyl cobinamide phosphate  (cytosol)
   Genes: dmul_RS15910
   KEGG R06529

10. Adenosyl cobinamide phosphate guanyltransferase (rxn03537_c0), EC 2.7.7.62
   GTP + Adenosyl cobinamide phosphate <-> PPi + H+ + Adenosylcobinamide-GDP  (cytosol)
   Genes: dmul_RS02700
   KEGG R05222

11. Adenosylcobalamin 5'-phosphate synthase (rxn03538_c0), EC 2.7.8.26
   alpha-Ribazole + Adenosylcobinamide-GDP <-> H+ + GMP + Calomide  (cytosol)
   Genes: dmul_RS02695
   KEGG R05223

12. rxn04413 (rxn04413_c0), EC 2.7.1.156
   GTP + Adenosyl cobinamide <-> GDP + H+ + Adenosyl cobinamide phosphate  (cytosol)
   Genes: dmul_RS02700
   KEGG R06558

13. adenosylcobyric acid:(R)-1-aminopropan-2-ol ligase (ADP-forming) (rxn05054_c0), EC 6.3.1.10
   ATP + 1-Aminopropan-2-ol + Adenosylcobyric acid <-> ADP + Phosphate + H+ + Adenosyl cobinamide  (cytosol)
   Genes: dmul_RS15910
   KEGG R07302

14. adenosylcobyric acid synthase (glutamine-hydrolysing) (rxn03540_c0), EC 6.3.5.10
   4 H2O + 4 ATP + 4 L-Glutamine + Adenosyl cobyrinate diamide <-> 4 ADP + 4 Phosphate + 4 L-Glutamate + 4 H+ + Adenosylcobyric acid  (cytosol)
   Genes: dmul_RS14960
   KEGG R05225

15. L-Glutamate:tRNA(Glu) ligase (AMP-forming) (rxn06937_c0), EC 6.1.1.17, 6.1.1.24
   ATP + L-Glutamate + tRNA-Glu -> PPi + AMP + H+ + L-Glutamyl-tRNA-Glu  (cytosol)
   Genes: dmul_RS13780
   KEGG R05578

16. L-glutamate-semialdehyde: NADP+ oxidoreductase(L-glutamyl-tRNA(Glu)-forming) (rxn06591_c0), EC 1.2.1.70
   NADPH + H+ + L-Glutamyl-tRNA-Glu <-> NADP + L-Glutamate1-semialdehyde + tRNA-Glu  (cytosol)
   Genes: dmul_RS02765
   KEGG R04109

17. (S)-4-Amino-5-oxopentanoate 4,5-aminomutase (rxn01629_c0), EC 5.4.3.8
   5-Aminolevulinate <-> L-Glutamate1-semialdehyde  (cytosol)
   Genes: dmul_RS15430
   KEGG R02272

18. 5-aminolevulinate hydro-lyase (adding 5-aminolevulinate and cyclizing; porphobilinogen-forming) (rxn00029_c0), EC 4.2.1.24
   2 5-Aminolevulinate -> 2 H2O + H+ + Porphobilinogen  (cytosol)
   Genes: dmul_RS06025
   KEGG R00036

19. porphobilinogen:(4-[2-carboxyethyl]-3-[carboxymethyl]pyrrol-2-yl)methyltransferase (hydrolysing) (rxn00060_c0), EC 2.5.1.61, 4.3.1.8
   H2O + 4 Porphobilinogen -> 4 NH3 + Hydroxymethylbilane  (cytosol)
   Genes: dmul_RS18910
   KEGG R00084

20. Hydroxymethylbilane hydro-lyase(cyclizing) (rxn02264_c0), EC 4.2.1.75
   Hydroxymethylbilane <-> H2O + UroporphyrinogenIII  (cytosol)
   Genes: dmul_RS18915
   KEGG R03165

21. Uroporphyrinogen-III carboxy-lyase (rxn02288_c0), EC 4.1.1.37
   4 H+ + UroporphyrinogenIII -> 4 CO2 + CoproporphyrinogenIII  (cytosol)
   KEGG R03197

22. Coproporphyrinogen:oxygen oxidoreductase(decarboxylating) (rxn02303_c0), EC 1.3.3.3
   O2 + 2 H+ + CoproporphyrinogenIII <-> 2 H2O + 2 CO2 + ProtoporphyrinogenIX  (cytosol)
   Genes: dmul_RS18920
   KEGG R03220

23. Protoporphyrinogen-IX:oxygen oxidoreductase (rxn02304_c0), EC 1.3.3.4
   3 O2 + 2 ProtoporphyrinogenIX -> 6 H2O + 2 Protoporphyrin  (cytosol)
   KEGG R03222

24. protoheme ferro-lyase (protoporphyrin-forming) (rxn00224_c0), EC 4.99.1.1
   Protoporphyrin + Fe2+ -> Heme + 2 H+  (cytosol)
   KEGG R00310

25. L-threonine-O-3-phosphate carboxy-lyase (rxn04385_c0), EC 4.1.1.81
   H+ + L-Threonine phosphate -> CO2 + (R)-1-Aminopropan-2-yl phosphate  (cytosol)
   Genes: dmul_RS02690
   KEGG R06530

26. precorrin-8X methylmutase (rxn04052_c0), EC 5.4.1.2, 5.4.99.60
   2 H+ + Cobalt-precorrin 8 <-> Cobyrinate  (cytosol)
   Genes: dmul_RS14910
   KEGG R05814

27. Nicotinate-nucleotide:dimethylbenzimidazole phospho-D-ribosyltransferase (rxn02897_c0), EC 2.4.2.21
   Nicotinate ribonucleotide + Dimethylbenzimidazole <-> H+ + Niacin + alpha-Ribazole 5'-phosphate  (cytosol)
   Genes: dmul_RS18860
   KEGG R04148

28. alpha-ribazole 5-phosphate phosphatase (rxn03150_c0), EC 3.1.3.73
   H2O + alpha-Ribazole 5'-phosphate -> Phosphate + alpha-Ribazole  (cytosol)
   KEGG R04594

29. S-Adenosyl-L-methionine:uroporphyrin-III C-methyltransferase (rxn02056_c0), EC 4.99.1.4
   2 H+ + Siroheme <-> Sirohydrochlorin + Fe2+  (cytosol)
   Genes: dmul_RS10345 and dmul_RS01810
   KEGG R02864

30. sirohydrochlorin cobalt-lyase (rxn04045_c0), EC 4.99.1.3
   Co2+ + Sirohydrochlorin <-> 2 H+ + Cobalt-precorrin 2  (cytosol)
   Genes: dmul_RS10345 and dmul_RS01810
   KEGG R05807

31. Precorrin 8X 11,12-methylmutase (rxn03512_c0), EC 5.4.1.2, 5.4.99.61
   3 H+ + Precorrin 8 <-> Hydrogenobyrinate  (cytosol)
   Genes: dmul_RS14910
   KEGG R05177

32. S-Adenosyl-L-methionine:uroporphyrin-III C-methyltransferase (rxn02774_c0), EC 1.3.1.76
   NAD + Precorrin 2 -> NADH + 2 H+ + Sirohydrochlorin  (cytosol)
   KEGG R03947

Genes: dmul_RS09555, dmul_RS15910, dmul_RS03420, dmul_RS18910, dmul_RS18915, dmul_RS04015, dmul_RS01135, dmul_RS13780, dmul_RS06025, dmul_RS02690, dmul_RS02700, dmul_RS15430, dmul_RS14960, dmul_RS14910, dmul_RS10345, dmul_RS01810, dmul_RS18920, dmul_RS02695, dmul_RS14955, dmul_RS18860, dmul_RS02765